One subsystem of DF (cumbof/muODE), a genome-scale metabolic model of an organism or community that the file does not name: 113 reactions and 9 genes.

- ATP + CoA + Butyrate -> PPi + H+ + AMP + Butyryl-CoA in the cytosol. Butanoate:CoA ligase (AMP-forming) (EC 6.2.1.2, 6.2.1.3), encoded by CP102279_1_1815. KEGG R01176; MetaNetX MNXR106852.
- ATP + CoA + Palmitate -> PPi + H+ + AMP + Palmitoyl-CoA in the cytosol. Palmitate:CoA ligase (AMP-forming) (EC 6.2.1.2, 6.2.1.3), encoded by CP102279_1_1815. KEGG R01280; MetaNetX MNXR99153.
- ATP + CoA + fa1 -> PPi + AMP + fa1coa in the cytosol. FACOAL140(ISO) (EC 6.2.1.2, 6.2.1.3), encoded by CP102279_1_1815.
- ATP + CoA + fa4 -> PPi + AMP + fa4coa in the cytosol. FACOAL150(anteiso) (EC 6.2.1.2, 6.2.1.3), encoded by CP102279_1_1815.
- ATP + CoA + fa3 -> PPi + AMP + fa3coa in the cytosol. FACOAL150(ISO) (EC 6.2.1.2, 6.2.1.3), encoded by CP102279_1_1815.
- ATP + CoA + fa6 -> PPi + AMP + fa6coa in the cytosol. FACOAL160(ISO) (EC 6.2.1.2, 6.2.1.3), encoded by CP102279_1_1815.
- ATP + CoA + fa12 -> PPi + AMP + fa12coa in the cytosol. FACOAL170(anteiso) (EC 6.2.1.2, 6.2.1.3), encoded by CP102279_1_1815.
- ATP + CoA + fa11 -> PPi + AMP + fa11coa in the cytosol. FACOAL170(ISO) (EC 6.2.1.2, 6.2.1.3), encoded by CP102279_1_1815.
- (R)-3-Hydroxybutanoyl-[acyl-carrier protein] -> H2O + But-2-enoyl-[acyl-carrier protein] in the cytosol. (3R)-3-Hydroxybutanoyl-[acyl-carrier-protein] hydro-lyase (EC 4.2.1.59), no gene assigned. KEGG R04428; MetaNetX MNXR94886.
- H+ + NADPH + But-2-enoyl-[acyl-carrier protein] -> NADP + Butyryl-ACP in the cytosol. Butyryl-[acyl-carrier protein]:malonyl-CoA C-acyltransferase(decarboxylating, oxoacyl- and enoyl-reducing and thioester-hydrolysing) (EC 1.3.1.10, 1.3.1.104, 1.3.1.39), encoded by CP102279_1_2617. KEGG R04430; MetaNetX MNXR108884.
- H+ + Butyryl-ACP + Malonyl-acyl-carrierprotein- -> CO2 + 3-Oxohexanoyl-[acp] + ACP in the cytosol. butyryl-[acyl-carrier protein]:malonyl-[acyl-carrier-protein] C-acyltransferase (decarboxylating) (EC 2.3.1.179, 2.3.1.41), encoded by CP102279_1_1815 or CP102279_1_2614 or CP102279_1_2615 or CP102279_1_2619. KEGG R04952; MetaNetX MNXR109245.
- NADP + D-3-Hydroxyhexanoyl-[acp] <-> H+ + NADPH + 3-Oxohexanoyl-[acp] in the cytosol. (3R)-3-Hydroxyhexanoyl-[acyl-carrier-protein]:NADP+ oxidoreductase (EC 1.1.1.100), encoded by CP102279_1_1815 or CP102279_1_2615. KEGG R04953; MetaNetX MNXR94952.
- (R)-3-Hydroxyacyl-[acyl-carrier protein] <-> H2O + But-2-enoyl-[acyl-carrier protein] in the cytosol. 3-hydroxyacyl-[acyl-carrier-protein] dehydratase (n-C4:0) (EC 4.2.1.59), no gene assigned.
- D-3-Hydroxyhexanoyl-[acp] <-> H2O + (2E)-Hexenoyl-[acp] in the cytosol. (3R)-3-Hydroxybutanoyl-[acyl-carrier-protein] hydro-lyase (EC 2.3.1.85, 2.3.1.86), encoded by CP102279_1_1815 or CP102279_1_2615. KEGG R04954; MetaNetX MNXR94887.
- H+ + NADPH + (2E)-Hexenoyl-[acp] -> NADP + Hexanoyl-ACP in the cytosol. Hexanoyl-[acyl-carrier protein]:oxoacyl- and enoyl-reducing and thioester-hydrolysing) (EC 2.3.1.85, 2.3.1.86), encoded by CP102279_1_1815 or CP102279_1_2617. KEGG R04956; MetaNetX MNXR109247.
- H+ + Hexanoyl-ACP + Malonyl-acyl-carrierprotein- -> CO2 + 3-oxooctanoyl-acp + ACP in the cytosol. hexanoyl-[acyl-carrier protein]:malonyl-[acyl-carrier-protein] C-acyltransferase (decarboxylating) (EC 2.3.1.179, 2.3.1.41), encoded by CP102279_1_1815 or CP102279_1_2614 or CP102279_1_2615 or CP102279_1_2619. KEGG R04957; MetaNetX MNXR109248.
- NADP + (R)-3-Hydroxyoctanoyl-[acyl-carrier protein] <-> H+ + NADPH + 3-oxooctanoyl-acp in the cytosol. (3R)-3-Hydroxyoctanoyl-[acyl-carrier-protein]:NADP+ oxidoreductase (EC 1.1.1.100), encoded by CP102279_1_1815 or CP102279_1_2615. KEGG R04536; MetaNetX MNXR94953.
- R-3-hydroxypalmitoyl-acyl-carrierprotein- <-> H2O + (2E)-Hexadecenoyl-[acp] in the cytosol. (3R)-3-Hydroxypalmitoyl-[acyl-carrier-protein] hydro-lyase (EC 2.3.1.85, 2.3.1.86), encoded by CP102279_1_1815 or CP102279_1_2615. KEGG R04544; MetaNetX MNXR94881.
- H+ + NADPH + (2E)-Hexadecenoyl-[acp] -> NADP + hexadecanoyl-acp in the cytosol. Hexadecanoyl-[acyl-carrier protein:malonyl-CoA C-acyltransferase(decarboxylating, oxoacyl- and enoyl-reducing and thioester-hydrolysing) (EC 2.3.1.85, 2.3.1.86), encoded by CP102279_1_1815 or CP102279_1_2617. KEGG R04970; MetaNetX MNXR109259.
- H+ + NADPH + (2E)-Hexadecenoyl-[acp] <-> NADP + Palmitoyl-ACP in the cytosol. trans hexadecenoyl-[acp] reductase (NADPH, B-specific) (EC 1.3.1.10, 1.3.1.104, 1.3.1.39), encoded by CP102279_1_2617.
- H+ + Malonyl-acyl-carrierprotein- + Palmitoyl-ACP -> CO2 + ACP + 3-Oxooctadecanoyl-[acyl-carrier protein] in the cytosol. 3-oxoacyl-[acyl-carrier-protein] synthase (n-C18:0) (EC 2.3.1.179, 2.3.1.41), encoded by CP102279_1_2614.
- H+ + NADPH + 3-Oxooctadecanoyl-[acyl-carrier protein] <-> NADP + R-3-Hydroxyoctadecanoyl-acyl-carrierprotein- in the cytosol. 3-oxoacyl-[acyl-carrier-protein] reductase (n-C18:0) (EC 1.1.1.100), encoded by CP102279_1_2615.
- R-3-Hydroxyoctadecanoyl-acyl-carrierprotein- -> H2O + trans-octadec-2-enoyl-[acyl-carrier protein] in the cytosol. 3-hydroxyacyl-[acyl-carrier-protein] dehydratase (n-C18:0) (EC 4.2.1.59), no gene assigned. KEGG R07764; MetaNetX MNXR94883.
- (R)-3-Hydroxyoctanoyl-[acyl-carrier protein] -> H2O + (2E)-Octenoyl-[acp] in the cytosol. (3R)-3-Hydroxybutanoyl-[acyl-carrier-protein] hydro-lyase (EC 2.3.1.85, 2.3.1.86), encoded by CP102279_1_1815 or CP102279_1_2615. KEGG R04537; MetaNetX MNXR94888.
- H+ + NADPH + (2E)-Octenoyl-[acp] -> NADP + Octanoyl-ACP in the cytosol. Octanoyl-[acyl-carrier protein]:malonyl-CoA C-acyltransferase(decarboxylating, oxoacyl- and enoyl-reducing and thioester-hydrolysing) (EC 2.3.1.85, 2.3.1.86), encoded by CP102279_1_1815 or CP102279_1_2617. KEGG R04959; MetaNetX MNXR109250.
- H+ + Octanoyl-ACP + Malonyl-acyl-carrierprotein- -> CO2 + 3-oxodecanoyl-acp + ACP in the cytosol. Octanoyl-[acyl-carrier protein]:malonyl-[acyl-carrier-protein] C-acyltransferase (decarboxylating) (EC 2.3.1.179, 2.3.1.41), encoded by CP102279_1_1815 or CP102279_1_2614 or CP102279_1_2615 or CP102279_1_2619. KEGG R04960; MetaNetX MNXR109251.
- H+ + NADPH + 3-oxodecanoyl-acp -> NADP + (R)-3-Hydroxydecanoyl-[acyl-carrier protein] in the cytosol. (3R)-3-Hydroxydecanoyl-[acyl-carrier-protein]:NADP+ oxidoreductase (EC 1.1.1.100), encoded by CP102279_1_1815 or CP102279_1_2615. KEGG R04534; MetaNetX MNXR94941.
- (R)-3-Hydroxydecanoyl-[acyl-carrier protein] <-> H2O + (2E)-Decenoyl-[acp] in the cytosol. (3R)-3-Hydroxybutanoyl-[acyl-carrier-protein] hydro-lyase (EC 2.3.1.85, 2.3.1.86), encoded by CP102279_1_1815 or CP102279_1_2615. KEGG R04535; MetaNetX MNXR94876.
- H+ + NADPH + (2E)-Decenoyl-[acp] -> NADP + Decanoyl-ACP in the cytosol. Decanoyl-[acyl-carrier protein]:malonyl-CoA C-acyltransferase(decarboxylating, oxoacyl- and enoyl-reducing and thioester-hydrolysing) (EC 2.3.1.85, 2.3.1.86), encoded by CP102279_1_1815 or CP102279_1_2617. KEGG R04962; MetaNetX MNXR109253.
- H+ + Decanoyl-ACP + Malonyl-acyl-carrierprotein- -> CO2 + 3-oxododecanoyl-acp + ACP in the cytosol. Decanoyl-[acyl-carrier protein]:malonyl-[acyl-carrier-protein] C-acyltransferase (decarboxylating) (EC 2.3.1.179, 2.3.1.41), encoded by CP102279_1_1815 or CP102279_1_2614 or CP102279_1_2615 or CP102279_1_2619. KEGG R04963; MetaNetX MNXR109254.
- NADP + D-3-Hydroxydodecanoyl-[acp] <-> H+ + NADPH + 3-oxododecanoyl-acp in the cytosol. (3R)-3-Hydroxydodecanoyl-[acyl-carrier-protein]:NADP+ oxidoreductase (EC 1.1.1.100), encoded by CP102279_1_1815 or CP102279_1_2615. KEGG R04964; MetaNetX MNXR94942.
- H2O + Decanoyl-ACP -> H+ + ACP + Decanoate in the cytosol. fatty-acyl-ACP hydrolase (EC 3.1.2.14), no gene assigned. KEGG R08158; MetaNetX MNXR111735.
- ATP + CoA + Decanoate -> PPi + H+ + AMP + Decanoyl-CoA in the cytosol. fatty-acid--CoA ligase (decanoate), peroxisomal (EC 6.2.1.2, 6.2.1.3), encoded by CP102279_1_1815. MetaNetX MNXR118203.
- H2O + Octanoyl-ACP -> H+ + ACP + octanoate in the cytosol. fatty-acyl-ACP hydrolase (EC 3.1.2.14), no gene assigned. KEGG R08157; MetaNetX MNXR111734.
- ATP + CoA + octanoate -> PPi + H+ + AMP + Octanoyl-CoA in the cytosol. octanoyl-CoA ligase (EC 6.2.1.2, 6.2.1.3), encoded by CP102279_1_1815. MetaNetX MNXR99205.
- HMA <-> H2O + (2E)-Tetradecenoyl-[acp] in the cytosol. (3R)-3-Hydroxypalmitoyl-[acyl-carrier-protein] hydro-lyase (EC 2.3.1.85, 2.3.1.86), encoded by CP102279_1_1815 or CP102279_1_2615. KEGG R04568; MetaNetX MNXR94879.
- H+ + NADPH + (2E)-Tetradecenoyl-[acp] -> NADP + Myristoyl-ACP in the cytosol. Tetradecanoyl-[acyl-carrier protein]:malonyl-CoA C-acyltransferase(decarboxylating, oxoacyl- and enoyl-reducing and thioester-hydrolysing) (EC 2.3.1.85, 2.3.1.86), encoded by CP102279_1_1815 or CP102279_1_2617. KEGG R04967; MetaNetX MNXR109256.
- H+ + Myristoyl-ACP + Malonyl-acyl-carrierprotein- -> CO2 + 3-oxohexadecanoyl-acp + ACP in the cytosol. Tetradecanoyl-[acyl-carrier protein]:malonyl-[acyl-carrier-protein] C-acyltransferase (decarboxylating) (EC 2.3.1.179, 2.3.1.41), encoded by CP102279_1_1815 or CP102279_1_2614 or CP102279_1_2615 or CP102279_1_2619. KEGG R04968; MetaNetX MNXR109257.
- NADP + R-3-hydroxypalmitoyl-acyl-carrierprotein- <-> H+ + NADPH + 3-oxohexadecanoyl-acp in the cytosol. (3R)-3-Hydroxypalmitoyl-[acyl-carrier-protein]:NADP+ oxidoreductase (EC 1.1.1.100), encoded by CP102279_1_1815 or CP102279_1_2615. KEGG R04543; MetaNetX MNXR94946.
- H2O + Myristoyl-ACP -> H+ + ACP + Myristic acid in the cytosol. fatty-acyl-ACP hydrolase (EC 3.1.2.14), no gene assigned. KEGG R08159; MetaNetX MNXR111736.
- ATP + CoA + Myristic acid -> PPi + H+ + AMP + Myristoyl-CoA in the cytosol. acyl-coenzyme A ligase (EC 6.2.1.2, 6.2.1.3), encoded by CP102279_1_1815.
- NADP + (R)-3-Hydroxybutanoyl-[acyl-carrier protein] <-> H+ + NADPH + Acetoacetyl-ACP in the cytosol. (3R)-3-Hydroxybutanoyl-[acyl-carrier protein]:NADP+ oxidoreductase (EC 1.1.1.100), encoded by CP102279_1_1815 or CP102279_1_2615. KEGG R04533; MetaNetX MNXR94951.
- NADP + HMA <-> H+ + NADPH + 3-oxotetradecanoyl-acp in the cytosol. (3R)-3-Hydroxytetradecanoyl-[acyl-carrier-protein]:NADP+ oxidoreductase (EC 1.1.1.100), encoded by CP102279_1_1815 or CP102279_1_2615. KEGG R04566; MetaNetX MNXR94944.
- H+ + Malonyl-acyl-carrierprotein- + Acetyl-ACP -> CO2 + Acetoacetyl-ACP + ACP in the cytosol. Acyl-[acyl-carrier-protein]:malonyl-[acyl-carrier-protein] C-acyltransferase (decarboxylating) (EC 2.3.1.179, 2.3.1.41), encoded by CP102279_1_1815 or CP102279_1_2614 or CP102279_1_2615 or CP102279_1_2619. KEGG R04355; MetaNetX MNXR100912.
- H+ + NADPH + (2E)-Dodecenoyl-[acp] -> NADP + Dodecanoyl-ACP in the cytosol. Dodecanoyl-[acyl-carrier protein]: malonyl-CoA C-acyltransferase(decarboxylating, oxoacyl- and enoyl-reducing and thioester-hydrolysing) (EC 2.3.1.85, 2.3.1.86), encoded by CP102279_1_1815 or CP102279_1_2617. KEGG R04725; MetaNetX MNXR109081.
- H+ + Dodecanoyl-ACP + Malonyl-acyl-carrierprotein- -> CO2 + 3-oxotetradecanoyl-acp + ACP in the cytosol. dodecanoyl-[acyl-carrier-protein]:malonyl-[acyl-carrier-protein] C-acyltransferase (decarboxylating) (EC 2.3.1.179, 2.3.1.41), encoded by CP102279_1_1815 or CP102279_1_2614 or CP102279_1_2615 or CP102279_1_2619. KEGG R04726; MetaNetX MNXR109082.
- H2O + Dodecanoyl-ACP -> H+ + ACP + ddca in the cytosol. Dodecanoyl-[acyl-carrier-protein] hydrolase (EC 3.1.2.21), encoded by CP102279_1_1593 or CP102279_1_2232 or CP102279_1_2234 or CP102279_1_686. KEGG R04014; MetaNetX MNXR108591.
- ATP + CoA + ddca -> PPi + H+ + AMP + Lauroyl-CoA in the cytosol. acyl-coenzyme A ligase (EC 6.2.1.2, 6.2.1.3), encoded by CP102279_1_1815. MetaNetX MNXR120051.
- H+ + NADPH + 4-methyl-3-oxo-hexanoyl-ACP <-> NADP + 4-methyl-3-hydroxy-hexanoyl-ACP in the cytosol. 4-methyl-3-oxo-hexanoyl-ACP:NADP+ oxidoreductase (EC 1.1.1.100), encoded by CP102279_1_2615.
- H+ + NADPH + 6-methyl-3-oxo-octanoyl-ACP <-> NADP + 6-methyl-3-hydroxy-octanoyl-ACP in the cytosol. 6-methyl-3-oxo-octanoyl-ACP:NADP+ oxidoreductase (EC 1.1.1.100), encoded by CP102279_1_2615.
- H+ + NADPH + 8-methyl-3-oxo-decanoyl-ACP <-> NADP + 8-methyl-3-hydroxy-decanoyl-ACP in the cytosol. 8-methyl-3-oxo-decanoyl-ACP:NADP+ oxidoreductase (EC 1.1.1.100), encoded by CP102279_1_2615.
- H+ + NADPH + 10-methyl-3-oxo-dodecanoyl-ACP <-> NADP + 10-methyl-3-hydroxy-dodecanoyl-ACP in the cytosol. 10-methyl-3-oxo-dodecanoyl-ACP:NADP+ oxidoreductase (EC 1.1.1.100), encoded by CP102279_1_2615.
- H+ + NADPH + 12-methyl-3-oxo-tetra-decanoyl-ACP <-> NADP + 12-methyl-3-hydroxy-tetra-decanoyl-ACP in the cytosol. 12-methyl-3-oxo-tetra-decanoyl-ACP:NADP+ oxidoreductase (EC 1.1.1.100), encoded by CP102279_1_2615.
- H+ + NADPH + 14-methyl-3-oxo-hexa-decanoyl-ACP <-> NADP + 14-methyl-3-hydroxy-hexa-decanoyl-ACP in the cytosol. 14-methyl-3-oxo-hexa-decanoyl-ACP:NADP+ oxidoreductase (EC 1.1.1.100), encoded by CP102279_1_2615.
- H+ + NADPH + 5-methyl-3-oxo-hexanoyl-ACP <-> NADP + 5-methyl-3-hydroxy-hexanoyl-ACP in the cytosol. 5-methyl-3-oxo-hexanoyl-ACP:NADP+ oxidoreductase (EC 1.1.1.100), encoded by CP102279_1_2615.
- H+ + NADPH + 7-methyl-3-oxo-octanoyl-ACP <-> NADP + 7-methyl-3-hydroxy-octanoyl-ACP in the cytosol. 7-methyl-3-oxo-octanoyl-ACP:NADP+ oxidoreductase (EC 1.1.1.100), encoded by CP102279_1_2615.
- H+ + NADPH + 9-methyl-3-oxo-decanoyl-ACP <-> NADP + 9-methyl-3-hydroxy-decanoyl-ACP in the cytosol. 9-methyl-3-oxo-decanoyl-ACP:NADP+ oxidoreductase (EC 1.1.1.100), encoded by CP102279_1_2615.
- H+ + NADPH + 11-methyl-3-oxo-dodecanoyl-ACP <-> NADP + 11-methyl-3-hydroxy-dodecanoyl-ACP in the cytosol. 11-methyl-3-oxo-dodecanoyl-ACP:NADP+ oxidoreductase (EC 1.1.1.100), encoded by CP102279_1_2615.
- H+ + NADPH + 13-methyl-3-oxo-tetra-decanoyl-ACP <-> NADP + 13-methyl-3-hydroxy-tetra-decanoyl-ACP in the cytosol. 13-methyl-3-oxo-tetra-decanoyl-ACP:NADP+ oxidoreductase (EC 1.1.1.100), encoded by CP102279_1_2615.
- H+ + NADPH + 15-methyl-3-oxo-hexa-decanoyl-ACP <-> NADP + 15-methyl-3-hydroxy-hexa-decanoyl-ACP in the cytosol. 15-methyl-3-oxo-hexa-decanoyl-ACP:NADP+ oxidoreductase (EC 1.1.1.100), encoded by CP102279_1_2615.
- H+ + NADPH + 4-methyl-3-oxo-pentanoyl-ACP <-> NADP + 4-methyl-3-hydroxy-pentanoyl-ACP in the cytosol. 4-methyl-3-oxo-pentanoyl-ACP:NADP+ oxidoreductase (EC 1.1.1.100), encoded by CP102279_1_2615.
- H+ + NADPH + 6-methyl-3-oxo-heptanoyl-ACP <-> NADP + 6-methyl-3-hydroxy-heptanoyl-ACP in the cytosol. 6-methyl-3-oxo-heptanoyl-ACP:NADP+ oxidoreductase (EC 1.1.1.100), encoded by CP102279_1_2615.
- H+ + NADPH + 8-methyl-3-oxo-nonanoyl-ACP <-> NADP + 8-methyl-3-hydroxy-nonanoyl-ACP in the cytosol. 8-methyl-3-oxo-nonanoyl-ACP:NADP+ oxidoreductase (EC 1.1.1.100), encoded by CP102279_1_2615.
- H+ + NADPH + 10-methyl-3-oxo-undecanoyl-ACP <-> NADP + 10-methyl-3-hydroxy-undecanoyl-ACP in the cytosol. 10-methyl-3-oxo-undecanoyl-ACP:NADP+ oxidoreductase (EC 1.1.1.100), encoded by CP102279_1_2615.
- H+ + NADPH + 12-methyl-3-oxo-tridecanoyl-ACP <-> NADP + 12-methyl-3-hydroxy-tridecanoyl-ACP in the cytosol. 12-methyl-3-oxo-tridecanoyl-ACP:NADP+ oxidoreductase (EC 1.1.1.100), encoded by CP102279_1_2615.
- H+ + NADPH + 14-methyl-3-oxo-pentadecanoyl-ACP <-> NADP + 14-methyl-3-hydroxy-pentadecanoyl-ACP in the cytosol. 14-methyl-3-oxo-pentadecanoyl-ACP:NADP+ oxidoreductase (EC 1.1.1.100), encoded by CP102279_1_2615.
- H+ + NADPH + 3-Oxooctodecanoyl-ACP <-> NADP + 3-Hydroxyoctodecanoyl-ACP in the cytosol. 3-Hydroxyoctodecanoyl-ACP:NADP+ oxidoreductase (EC 1.1.1.100), encoded by CP102279_1_2615.
- H+ + NADPH + trans-2,3-Dehydroacyl-[acyl-carrier protein] -> NADP + Acyl-[acyl-carrier protein] in the cytosol. Acyl-[acyl-carrier protein]:NADP+ oxidoreductase (A-specific) (EC 1.3.1.10, 1.3.1.104, 1.3.1.39), encoded by CP102279_1_2617. KEGG R01404; MetaNetX MNXR106971.
- R-3-hydroxypalmitoyl-acyl-carrierprotein- <-> H2O + 2-Hexadecenoyl-[acyl-carrier protein] in the cytosol. (3R)-3-Hydroxypalmitoyl-[acyl-carrier protein] hydro-lyase (EC 4.2.1.59), no gene assigned.
- H+ + Malonyl-acyl-carrierprotein- + cis-dec-3-enoyl-[acyl-carrier protein] -> CO2 + ACP + 3-oxo-cis-dodec-5-enoyl-[acyl-carrier protein] in the cytosol. 3-oxoacyl-[acyl-carrier-protein] synthase (n-C12:1) (EC 2.3.1.179, 2.3.1.41), encoded by CP102279_1_2614.
- H+ + NADPH + 3-oxo-cis-dodec-5-enoyl-[acyl-carrier protein] <-> NADP + (R)-3-hydroxy-cis-dodec-5-enoyl-[acyl-carrier protein] in the cytosol. 3-oxoacyl-[acyl-carrier-protein] reductase (n-C12:1) (EC 1.1.1.100), encoded by CP102279_1_2615.
- (R)-3-hydroxy-cis-dodec-5-enoyl-[acyl-carrier protein] -> H2O + trans-3-cis-5-dodecenoyl-[acyl-carrier protein] in the cytosol. 3-hydroxyacyl-[acyl-carrier-protein] dehydratase (n-C12:1) (EC 4.2.1.59), no gene assigned.
- H+ + NADPH + trans-3-cis-5-dodecenoyl-[acyl-carrier protein] <-> NADP + cis-dodec-5-enoyl-[acyl-carrier protein] in the cytosol. enoyl-[acyl-carrier-protein] reductase (NADPH) (n-C12:1) (EC 1.3.1.10, 1.3.1.104, 1.3.1.39), encoded by CP102279_1_2617.
- H+ + Malonyl-acyl-carrierprotein- + cis-dodec-5-enoyl-[acyl-carrier protein] -> CO2 + ACP + 3-oxo-cis-myristol-7-eoyl-[acyl-carrier protein] in the cytosol. 3-oxoacyl-[acyl-carrier-protein] synthase (n-C14:1) (EC 2.3.1.179, 2.3.1.41), encoded by CP102279_1_2614.
- H+ + NADPH + 3-oxo-cis-myristol-7-eoyl-[acyl-carrier protein] <-> NADP + (R)-3-hydroxy-cis-myristol-7-eoyl-[acyl-carrier protein] in the cytosol. 3-oxoacyl-[acyl-carrier-protein] reductase (n-C14:1) (EC 1.1.1.100), encoded by CP102279_1_2615.
- (R)-3-hydroxy-cis-myristol-7-eoyl-[acyl-carrier protein] -> H2O + trans-3-cis-7-myristoleoyl-[acyl-carrier protein] in the cytosol. 3-hydroxyacyl-[acyl-carrier-protein] dehydratase (n-C14:1) (EC 4.2.1.59), no gene assigned.
- H+ + NADPH + trans-3-cis-7-myristoleoyl-[acyl-carrier protein] <-> NADP + Tetradecenoyl-ACP in the cytosol. enoyl-[acyl-carrier-protein] reductase (NADPH) (n-C14:1) (EC 1.3.1.10, 1.3.1.104, 1.3.1.39), encoded by CP102279_1_2617.
- H+ + Malonyl-acyl-carrierprotein- + Tetradecenoyl-ACP -> CO2 + ACP + 3-oxo-cis-palm-9-eoyl-[acyl-carrier protein] in the cytosol. 3-oxoacyl-[acyl-carrier-protein] synthase (n-C16:1) (EC 2.3.1.179, 2.3.1.41), encoded by CP102279_1_2614.
- H+ + NADPH + 3-oxo-cis-palm-9-eoyl-[acyl-carrier protein] <-> NADP + (R)-3-hydroxy-cis-palm-9-eoyl-[acyl-carrier protein] in the cytosol. 3-oxoacyl-[acyl-carrier-protein] reductase (n-C16:1) (EC 1.1.1.100), encoded by CP102279_1_2615.
- (R)-3-hydroxy-cis-palm-9-eoyl-[acyl-carrier protein] -> H2O + trans-3-cis-9-palmitoleoyl-[acyl-carrier protein] in the cytosol. 3-hydroxyacyl-[acyl-carrier-protein] dehydratase (n-C16:1) (EC 4.2.1.59), no gene assigned.
- H+ + NADPH + trans-3-cis-9-palmitoleoyl-[acyl-carrier protein] <-> NADP + Hexadecenoyl-ACP in the cytosol. enoyl-[acyl-carrier-protein] reductase (NADPH) (n-C16:1) (EC 1.3.1.10, 1.3.1.104, 1.3.1.39), encoded by CP102279_1_2617.
- H+ + Malonyl-acyl-carrierprotein- + Hexadecenoyl-ACP -> CO2 + ACP + 3-oxo-cis-vacc-11-enoyl-[acyl-carrier protein] in the cytosol. 3-oxoacyl-[acyl-carrier-protein] synthase (n-C18:1) (EC 2.3.1.179, 2.3.1.41), encoded by CP102279_1_2614.
- H+ + NADPH + 3-oxo-cis-vacc-11-enoyl-[acyl-carrier protein] <-> NADP + (R)-3-hydroxy-cis-vacc-11-enoyl-[acyl-carrier protein] in the cytosol. 3-oxoacyl-[acyl-carrier-protein] reductase (n-C18:1) (EC 1.1.1.100), encoded by CP102279_1_2615.
- (R)-3-hydroxy-cis-vacc-11-enoyl-[acyl-carrier protein] -> H2O + trans-3-cis-11-vacceoyl-[acyl-carrier protein] in the cytosol. 3-hydroxyacyl-[acyl-carrier-protein] dehydratase (n-C18:1) (EC 4.2.1.59), no gene assigned.
- H+ + NADPH + trans-3-cis-11-vacceoyl-[acyl-carrier protein] <-> NADP + Octadecenoyl-ACP in the cytosol. enoyl-[acyl-carrier-protein] reductase (NADPH) (n-C18:1) (EC 1.3.1.10, 1.3.1.104, 1.3.1.39), encoded by CP102279_1_2617.
- ATP [cytosol] + CoA [cytosol] + H+ [extracellular space] + Decanoate [extracellular space] -> PPi [cytosol] + 2 H+ [cytosol] + AMP [cytosol] + Decanoyl-CoA [cytosol]. fatty-acid-CoA ligase (decanoate transport via vectoral Co-A coupling) (EC 6.2.1.2, 6.2.1.3), encoded by CP102279_1_1815.
- ATP [cytosol] + CoA [cytosol] + H+ [extracellular space] + ddca [extracellular space] -> PPi [cytosol] + 2 H+ [cytosol] + AMP [cytosol] + Lauroyl-CoA [cytosol]. fatty-acid-CoA ligase (dodecanoate transport via vectoral Co-A coupling) (EC 6.2.1.2, 6.2.1.3), encoded by CP102279_1_1815.
- ATP [cytosol] + CoA [cytosol] + H+ [extracellular space] + Myristic acid [extracellular space] -> PPi [cytosol] + 2 H+ [cytosol] + AMP [cytosol] + Myristoyl-CoA [cytosol]. fatty-acid-CoA ligase (tetradecanoate transport via vectoral Co-A coupling) (EC 6.2.1.2, 6.2.1.3), encoded by CP102279_1_1815.
- ATP [cytosol] + CoA [cytosol] + H+ [extracellular space] + tetradecenoate [extracellular space] -> PPi [cytosol] + H+ [cytosol] + AMP [cytosol] + Tetradecenoyl-CoA [cytosol]. fatty-acid-CoA ligase (tetradecenoate transport via vectoral Co-A coupling) (EC 6.2.1.2, 6.2.1.3), encoded by CP102279_1_1815.
- ATP [cytosol] + CoA [cytosol] + H+ [extracellular space] + Palmitate [extracellular space] -> PPi [cytosol] + 2 H+ [cytosol] + AMP [cytosol] + Palmitoyl-CoA [cytosol]. fatty-acid-CoA ligase (hexadecanoate transport via vectoral Co-A coupling) (EC 6.2.1.2, 6.2.1.3), encoded by CP102279_1_1815.
- ATP [cytosol] + CoA [cytosol] + H+ [extracellular space] + hexadecenoate [extracellular space] -> PPi [cytosol] + H+ [cytosol] + AMP [cytosol] + Hexadecenoyl-CoA [cytosol]. fatty-acid-CoA ligase (hexadecenoate transport via vectoral Co-A coupling) (EC 6.2.1.2, 6.2.1.3), encoded by CP102279_1_1815.
- ATP [cytosol] + CoA [cytosol] + H+ [extracellular space] + ocdca [extracellular space] -> PPi [cytosol] + 2 H+ [cytosol] + AMP [cytosol] + strcoa [cytosol]. fatty-acid-CoA ligase (octadecanoate transport via vectoral Co-A coupling) (EC 6.2.1.2, 6.2.1.3), encoded by CP102279_1_1815.
- ATP [cytosol] + CoA [cytosol] + H+ [extracellular space] + octadecenoate [extracellular space] -> PPi [cytosol] + H+ [cytosol] + AMP [cytosol] + Octadecenoyl-CoA [cytosol]. fatty-acid-CoA ligase (octadecenoate transport via vectoral Co-A coupling) (EC 6.2.1.2, 6.2.1.3), encoded by CP102279_1_1815.
- ATP [cytosol] + CoA [cytosol] + H+ [extracellular space] + Hexanoate [extracellular space] -> PPi [cytosol] + 2 H+ [cytosol] + AMP [cytosol] + Hexanoyl-CoA [cytosol]. fatty-acid-CoA ligase (hexanoate transport via vectoral Co-A coupling) (EC 6.2.1.2, 6.2.1.3), encoded by CP102279_1_1815.
- ATP [cytosol] + CoA [cytosol] + H+ [extracellular space] + octanoate [extracellular space] -> PPi [cytosol] + 2 H+ [cytosol] + AMP [cytosol] + Octanoyl-CoA [cytosol]. fatty-acid-CoA ligase (octanoate transport via vectoral Co-A coupling) (EC 6.2.1.2, 6.2.1.3), encoded by CP102279_1_1815.
- ATP + CoA + octadecynoate -> PPi + AMP + Octadecynoyl-CoA in the cytosol. fatty-acid--CoA ligase (octadecynoate) (EC 6.2.1.2, 6.2.1.3), encoded by CP102279_1_1815.
- H2O + Octadecanoyl-ACP -> H+ + ACP + ocdca in the cytosol. fatty-acyl-ACP hydrolase (EC 3.1.2.14), no gene assigned.
- ATP + CoA + ocdca -> PPi + H+ + AMP + strcoa in the cytosol. acyl-coenzyme A ligase (EC 6.2.1.2, 6.2.1.3), encoded by CP102279_1_1815. MetaNetX MNXR99164.
- ATP + CoA + Fatty acid (Iso-C16:1) <-> PPi + H+ + AMP + Iso-C16:1 CoA in the cytosol. fatty-acid--CoA ligase (Iso-C16:1) (EC 6.2.1.2, 6.2.1.3), encoded by CP102279_1_1815.
- ATP + CoA + Fatty acid (Anteiso-C17:1) <-> PPi + H+ + AMP + Anteiso-C17:1 CoA in the cytosol. fatty-acid--CoA ligase (anteiso-C17:1) (EC 6.2.1.2, 6.2.1.3), encoded by CP102279_1_1815.
- ATP + CoA + Fatty acid (Iso-C17:1) <-> PPi + H+ + AMP + Iso-C17:1 CoA in the cytosol. fatty-acid--CoA ligase (Iso-C17:1) (EC 6.2.1.2, 6.2.1.3), encoded by CP102279_1_1815.
- ATP + CoA + fa1 -> PPi + AMP + Iso-C14:0 CoA in the cytosol. fatty-acid--CoA ligase (Iso-C14:0) (EC 6.2.1.2, 6.2.1.3), encoded by CP102279_1_1815.
- ATP + CoA + fa4 -> PPi + AMP + Anteiso-C15:0 CoA in the cytosol. fatty-acid--CoA ligase (anteiso-C15:0) (EC 6.2.1.2, 6.2.1.3), encoded by CP102279_1_1815.
- ATP + CoA + fa3 -> PPi + AMP + Iso-C15:0 CoA in the cytosol. fatty-acid--CoA ligase (Iso-C15:0) (EC 6.2.1.2, 6.2.1.3), encoded by CP102279_1_1815.
- ATP + CoA + fa6 -> PPi + AMP + Iso-C16:0 CoA in the cytosol. fatty-acid--CoA ligase (Iso-C16:0) (EC 6.2.1.2, 6.2.1.3), encoded by CP102279_1_1815.
- ATP + CoA + fa11 -> PPi + AMP + Iso-C17:0 CoA in the cytosol. fatty-acid--CoA ligase (Iso-C17:0) (EC 6.2.1.2, 6.2.1.3), encoded by CP102279_1_1815.
- ATP + CoA + Oleate -> PPi + H+ + AMP + cis-octadec-9-enoyl-coa in the cytosol. acyl coa transferase (c18:1(c9)) (EC 6.2.1.2, 6.2.1.3), encoded by CP102279_1_1815. MetaNetX MNXR122919.
- 12 H+ + 8 NADPH + 4 Malonyl-acyl-carrierprotein- + Iso-C6:0 ACP -> 4 H2O + 4 CO2 + 8 NADP + 4 ACP + Iso-C14:0 ACP in the cytosol. b-ketoacyl synthetase (Iso-C14:0) (EC 2.3.1.179, 2.3.1.41), encoded by CP102279_1_2614.
- 12 H+ + 8 NADPH + 4 Malonyl-acyl-carrierprotein- + Iso-C7:0 ACP -> 4 H2O + 4 CO2 + 8 NADP + 4 ACP + iso-C15:0 ACP in the cytosol. b-ketoacyl synthetase (Iso-C15:0) (EC 2.3.1.179, 2.3.1.41), encoded by CP102279_1_2614.
- 15 H+ + 10 NADPH + 5 Malonyl-acyl-carrierprotein- + Fatty Acid (n-C5:0 ACP) -> 5 H2O + 5 CO2 + 10 NADP + 5 ACP + pentadecanoyl-ACP (n-C15:0ACP) in the cytosol. b-ketoacyl synthetase (C15:0) (EC 2.3.1.179, 2.3.1.41), encoded by CP102279_1_2614.
- 15 H+ + 10 NADPH + 5 Malonyl-acyl-carrierprotein- + Iso-C6:0 ACP -> 5 H2O + 5 CO2 + 10 NADP + 5 ACP + Iso-C16:0 ACP in the cytosol. b-ketoacyl synthetase (Iso-C16:0) (EC 2.3.1.179, 2.3.1.41), encoded by CP102279_1_2614.
- 18 H+ + 12 NADPH + 6 Malonyl-acyl-carrierprotein- + Fatty Acid (n-C5:0 ACP) -> 6 H2O + 6 CO2 + 12 NADP + 6 ACP + heptadecanoyl-ACP (n-C17:0ACP) in the cytosol. b-ketoacyl synthetase (C17:0) (EC 2.3.1.179, 2.3.1.41), encoded by CP102279_1_2614.
- H2O + Stearoyl-[acyl-carrier protein] -> H+ + ACP + ocdca in the cytosol. RXN-9548 (EC 3.1.2.14), no gene assigned.

Genes: CP102279_1_1815, CP102279_1_2615, CP102279_1_2614, CP102279_1_2619, CP102279_1_2617, CP102279_1_1593, CP102279_1_2232, CP102279_1_2234, CP102279_1_686

Subsystem: PWY-8279